# Valine, leucine and isoleucine degradation - Alteromonas stellipolaris LMG 21856
KEGG pathway asp00280
Organism: Alteromonas stellipolaris LMG 21856 (Prokaryotes > Bacteria > other Gammaproteobacteria > Alteromonas)
Derived from the reference map by orthology, which does not show that the pathway is active here.
Class: Metabolism > Amino acid metabolism

Leucine degradation, leucine => acetoacetate + acetyl-CoA (module M00036, complete in this genome)
1) L-Leucine <=> 4-Methyl-2-oxopentanoate. L-Leucine + 2-Oxoglutarate <=> 4-Methyl-2-oxopentanoate + L-Glutamate (R01090, EC 2.6.1.42). Catalysed by branched-chain amino acid aminotransferase: AOR13_3594.
2) 4-Methyl-2-oxopentanoate + Enzyme N6-(lipoyl)lysine => [Dihydrolipoyllysine-residue (2-methylpropanoyl)transferase] S-(3-methylbutanoyl)dihydrolipoyllysine. 4-Methyl-2-oxopentanoate + Thiamin diphosphate <=> 3-Methyl-1-hydroxybutyl-ThPP + CO2 (R07601, EC 1.2.4.4). Catalysed by 2-oxoisovalerate dehydrogenase E1 component subunit alpha: AOR13_1493; 2-oxoisovalerate dehydrogenase E1 component subunit beta: AOR13_1494. Then: 3-Methyl-1-hydroxybutyl-ThPP + Enzyme N6-(lipoyl)lysine <=> [Dihydrolipoyllysine-residue (2-methylpropanoyl)transferase] S-(3-methylbutanoyl)dihydrolipoyllysine + Thiamin diphosphate (R07602, EC 1.2.4.4). Catalysed by 2-oxoisovalerate dehydrogenase E1 component subunit alpha: AOR13_1493; 2-oxoisovalerate dehydrogenase E1 component subunit beta: AOR13_1494.
3) [Dihydrolipoyllysine-residue (2-methylpropanoyl)transferase] S-(3-methylbutanoyl)dihydrolipoyllysine => 3-Methylbutanoyl-CoA + Enzyme N6-(dihydrolipoyl)lysine. 3-Methylbutanoyl-CoA + Enzyme N6-(dihydrolipoyl)lysine <=> CoA + [Dihydrolipoyllysine-residue (2-methylpropanoyl)transferase] S-(3-methylbutanoyl)dihydrolipoyllysine (R04097, EC 2.3.1.168). Catalysed by 2-oxoisovalerate dehydrogenase E2 component (dihydrolipoyl transacylase): AOR13_1495.
4) Enzyme N6-(dihydrolipoyl)lysine => Enzyme N6-(lipoyl)lysine. Enzyme N6-(dihydrolipoyl)lysine + NAD+ <=> Enzyme N6-(lipoyl)lysine + NADH + H+ (R07618, EC 1.8.1.4). Catalysed by dihydrolipoyl dehydrogenase: AOR13_451.
5) From the product of step 3: 3-Methylbutanoyl-CoA => 3-Methylcrotonyl-CoA. 3-Methylbutanoyl-CoA + FAD <=> 3-Methylcrotonyl-CoA + FADH2 (R04095, EC 1.3.8.4, 1.3.8.7). Catalysed by acyl-CoA dehydrogenase: AOR13_1274, AOR13_3389; isovaleryl-CoA dehydrogenase: AOR13_1911.
6) 3-Methylcrotonyl-CoA => 3-Methylglutaconyl-CoA. ATP + 3-Methylcrotonyl-CoA + HCO3- <=> ADP + Orthophosphate + 3-Methylglutaconyl-CoA (R04138, EC 6.4.1.4). Catalysed by 3-methylcrotonyl-CoA carboxylase alpha subunit: AOR13_1914; 3-methylcrotonyl-CoA carboxylase beta subunit: AOR13_1912.
7) 3-Methylglutaconyl-CoA <=> (S)-3-Hydroxy-3-methylglutaryl-CoA. (S)-3-Hydroxy-3-methylglutaryl-CoA <=> 3-Methylglutaconyl-CoA + H2O (R02085, EC 4.2.1.18). Catalysed by methylglutaconyl-CoA hydratase: AOR13_1913.
8) (S)-3-Hydroxy-3-methylglutaryl-CoA => Acetoacetate. (S)-3-Hydroxy-3-methylglutaryl-CoA <=> Acetyl-CoA + Acetoacetate (R01360, EC 4.1.3.4). Catalysed by hydroxymethylglutaryl-CoA lyase: AOR13_1915, AOR13_564.

Further reactions
- (S)-Methylmalonyl-CoA <=> (R)-Methylmalonyl-CoA. (R)-Methylmalonyl-CoA <=> (S)-Methylmalonyl-CoA (R02765, EC 5.1.99.1). Catalysed by methylmalonyl-CoA/ethylmalonyl-CoA epimerase: AOR13_560.
- L-Leucine <=> 4-Methyl-2-oxopentanoate. L-Leucine + H2O + NAD+ <=> 4-Methyl-2-oxopentanoate + Ammonia + NADH + H+ (R01088, EC 1.4.1.9). Catalysed by leucine dehydrogenase: AOR13_2397.
- 3-Methyl-2-oxobutanoic acid + Thiamin diphosphate => 2-Methyl-1-hydroxypropyl-ThPP. 3-Methyl-2-oxobutanoic acid + Thiamin diphosphate <=> 2-Methyl-1-hydroxypropyl-ThPP + CO2 (R07599, EC 1.2.4.4). Catalysed by 2-oxoisovalerate dehydrogenase E1 component subunit alpha: AOR13_1493; 2-oxoisovalerate dehydrogenase E1 component subunit beta: AOR13_1494.
- 2-Methyl-1-hydroxypropyl-ThPP + Enzyme N6-(lipoyl)lysine <=> [Dihydrolipoyllysine-residue (2-methylpropanoyl)transferase] S-(2-methylpropanoyl)dihydrolipoyllysine + Thiamin diphosphate (R07600, EC 1.2.4.4). Catalysed by 2-oxoisovalerate dehydrogenase E1 component subunit alpha: AOR13_1493; 2-oxoisovalerate dehydrogenase E1 component subunit beta: AOR13_1494.
- (S)-3-Methyl-2-oxopentanoic acid + Thiamin diphosphate => 2-Methyl-1-hydroxybutyl-ThPP. (S)-3-Methyl-2-oxopentanoic acid + Thiamin diphosphate <=> 2-Methyl-1-hydroxybutyl-ThPP + CO2 (R07603, EC 1.2.4.4). Catalysed by 2-oxoisovalerate dehydrogenase E1 component subunit alpha: AOR13_1493; 2-oxoisovalerate dehydrogenase E1 component subunit beta: AOR13_1494.
- Enzyme N6-(lipoyl)lysine + 2-Methyl-1-hydroxybutyl-ThPP => [Dihydrolipoyllysine-residue (2-methylpropanoyl)transferase] S-(2-methylbutanoyl)dihydrolipoyllysine + Thiamin diphosphate. 2-Methyl-1-hydroxybutyl-ThPP + Enzyme N6-(lipoyl)lysine <=> [Dihydrolipoyllysine-residue (2-methylpropanoyl)transferase] S-(2-methylbutanoyl)dihydrolipoyllysine + Thiamin diphosphate (R07604, EC 1.2.4.4). Catalysed by 2-oxoisovalerate dehydrogenase E1 component subunit alpha: AOR13_1493; 2-oxoisovalerate dehydrogenase E1 component subunit beta: AOR13_1494.
- [Dihydrolipoyllysine-residue (2-methylpropanoyl)transferase] S-(2-methylbutanoyl)dihydrolipoyllysine => (S)-2-Methylbutanoyl-CoA + Enzyme N6-(dihydrolipoyl)lysine. (S)-2-Methylbutanoyl-CoA + Enzyme N6-(dihydrolipoyl)lysine <=> CoA + [Dihydrolipoyllysine-residue (2-methylpropanoyl)transferase] S-(2-methylbutanoyl)dihydrolipoyllysine (R03174, EC 2.3.1.168). Catalysed by 2-oxoisovalerate dehydrogenase E2 component (dihydrolipoyl transacylase): AOR13_1495.
- (S)-2-Methylbutanoyl-CoA => 2-Methylbut-2-enoyl-CoA. (S)-2-Methylbutanoyl-CoA + Acceptor <=> 2-Methylbut-2-enoyl-CoA + Reduced acceptor (R03172, EC 1.3.8.7). Catalysed by acyl-CoA dehydrogenase: AOR13_1274, AOR13_3389.
- 2-Methylbut-2-enoyl-CoA => (2S,3S)-3-Hydroxy-2-methylbutanoyl-CoA. (2S,3S)-3-Hydroxy-2-methylbutanoyl-CoA <=> 2-Methylbut-2-enoyl-CoA + H2O (R04204, EC 4.2.1.17). Catalysed by 3-hydroxyacyl-CoA dehydrogenase / enoyl-CoA hydratase / 3-hydroxybutyryl-CoA epimerase: AOR13_2274; 3-hydroxyacyl-CoA dehydrogenase / enoyl-CoA hydratase / 3-hydroxybutyryl-CoA epimerase / enoyl-CoA isomerase: AOR13_2977.
- (2S,3S)-3-Hydroxy-2-methylbutanoyl-CoA <=> 2-Methylacetoacetyl-CoA. (2S,3S)-3-Hydroxy-2-methylbutanoyl-CoA + NAD+ <=> 2-Methylacetoacetyl-CoA + NADH + H+ (R04203, EC 1.1.1.35). Catalysed by 3-hydroxyacyl-CoA dehydrogenase / enoyl-CoA hydratase / 3-hydroxybutyryl-CoA epimerase: AOR13_2274; 3-hydroxyacyl-CoA dehydrogenase / enoyl-CoA hydratase / 3-hydroxybutyryl-CoA epimerase / enoyl-CoA isomerase: AOR13_2977.
- 2-Methylacetoacetyl-CoA => Propanoyl-CoA + Acetyl-CoA. Propanoyl-CoA + Acetyl-CoA <=> CoA + 2-Methylacetoacetyl-CoA (R00927, EC 2.3.1.16). Catalysed by acetyl-CoA acyltransferase: AOR13_1282, AOR13_2275, AOR13_2978.
- Acetyl-CoA <=> Acetoacetyl-CoA. 2 Acetyl-CoA <=> CoA + Acetoacetyl-CoA (R00238, EC 2.3.1.16, 2.3.1.9). Catalysed by acetyl-CoA C-acetyltransferase: AOR13_1282, AOR13_1909; acetyl-CoA acyltransferase: AOR13_1282, AOR13_2275, AOR13_2978.
- [Dihydrolipoyllysine-residue (2-methylpropanoyl)transferase] S-(2-methylpropanoyl)dihydrolipoyllysine => 2-Methylpropanoyl-CoA + Enzyme N6-(dihydrolipoyl)lysine. 2-Methylpropanoyl-CoA + Enzyme N6-(dihydrolipoyl)lysine <=> CoA + [Dihydrolipoyllysine-residue (2-methylpropanoyl)transferase] S-(2-methylpropanoyl)dihydrolipoyllysine (R02662, EC 2.3.1.168). Catalysed by 2-oxoisovalerate dehydrogenase E2 component (dihydrolipoyl transacylase): AOR13_1495.
- 2-Methylpropanoyl-CoA => 2-Methylprop-2-enoyl-CoA. 2-Methylpropanoyl-CoA + Acceptor <=> 2-Methylprop-2-enoyl-CoA + Reduced acceptor (R02661, EC 1.3.8.7). Catalysed by acyl-CoA dehydrogenase: AOR13_1274, AOR13_3389.
- 2-Methylprop-2-enoyl-CoA => (S)-3-Hydroxyisobutyryl-CoA. 2-Methylprop-2-enoyl-CoA + H2O <=> (S)-3-Hydroxyisobutyryl-CoA (R04224, EC 4.2.1.17). Catalysed by 3-hydroxyacyl-CoA dehydrogenase / enoyl-CoA hydratase / 3-hydroxybutyryl-CoA epimerase: AOR13_2274; 3-hydroxyacyl-CoA dehydrogenase / enoyl-CoA hydratase / 3-hydroxybutyryl-CoA epimerase / enoyl-CoA isomerase: AOR13_2977.
- (S)-3-Hydroxyisobutyrate <=> (S)-Methylmalonate semialdehyde. (S)-3-Hydroxyisobutyrate + NAD+ <=> (S)-Methylmalonate semialdehyde + NADH + H+ (R05066, EC 1.1.1.31). Catalysed by 3-hydroxyisobutyrate dehydrogenase: AOR13_3394, AOR13_1439.
- (S)-Methylmalonate semialdehyde => Methylmalonate. (S)-Methylmalonate semialdehyde + NAD+ + H2O <=> Methylmalonate + NADH + H+ (R03869, EC 1.2.1.3). Catalysed by aldehyde dehydrogenase (NAD+): AOR13_3022.
- 3-Methylcrotonyl-CoA <=> 3-Hydroxyisovaleryl-CoA. 3-Hydroxyisovaleryl-CoA <=> 3-Methylcrotonyl-CoA + H2O (R04137, EC 4.2.1.17). Catalysed by 3-hydroxyacyl-CoA dehydrogenase / enoyl-CoA hydratase / 3-hydroxybutyryl-CoA epimerase: AOR13_2274; 3-hydroxyacyl-CoA dehydrogenase / enoyl-CoA hydratase / 3-hydroxybutyryl-CoA epimerase / enoyl-CoA isomerase: AOR13_2977.
- Acetoacetate <=> Acetoacetyl-CoA. Succinyl-CoA + Acetoacetate <=> Succinate + Acetoacetyl-CoA (R00410, EC 2.8.3.5). Catalysed by 3-oxoacid CoA-transferase subunit A: AOR13_1482; 3-oxoacid CoA-transferase subunit B: AOR13_1481.
- L-Valine <=> 3-Methyl-2-oxobutanoic acid. L-Valine + 2-Oxoglutarate <=> 3-Methyl-2-oxobutanoic acid + L-Glutamate (R01214, EC 2.6.1.42). Catalysed by branched-chain amino acid aminotransferase: AOR13_3594.
- L-Valine <=> 3-Methyl-2-oxobutanoic acid. L-Valine + H2O + NAD+ <=> 3-Methyl-2-oxobutanoic acid + Ammonia + NADH + H+ (R01434, EC 1.4.1.9). Catalysed by leucine dehydrogenase: AOR13_2397.
- 2-Methyl-3-oxopropanoate => Propanoyl-CoA. 2-Methyl-3-oxopropanoate + CoA + NAD+ <=> Propanoyl-CoA + CO2 + NADH + H+ (R00922, EC 1.2.1.27). Catalysed by malonate-semialdehyde dehydrogenase (acetylating) / methylmalonate-semialdehyde dehydrogenase: AOR13_3364, AOR13_3395.
- L-Isoleucine <=> (S)-3-Methyl-2-oxopentanoic acid. L-Isoleucine + 2-Oxoglutarate <=> (S)-3-Methyl-2-oxopentanoic acid + L-Glutamate (R02199, EC 2.6.1.42). Catalysed by branched-chain amino acid aminotransferase: AOR13_3594.
- L-3-Aminoisobutanoate <=> (S)-Methylmalonate semialdehyde. L-Alanine + (S)-Methylmalonate semialdehyde <=> Pyruvate + L-3-Aminoisobutanoate (R04187, EC 2.6.1.18). Catalysed by beta-alanine--pyruvate transaminase: AOR13_3365.

Compounds on the reference map, across all species
Acetyl-CoA; Thiamin diphosphate; Succinyl-CoA; Propanoyl-CoA; L-Leucine; 3-Methyl-2-oxobutanoic acid; Acetoacetate; L-Valine; 4-Methyl-2-oxopentanoate; Acetoacetyl-CoA; 2-Methyl-3-oxopropanoate; (S)-3-Hydroxy-3-methylglutaryl-CoA; L-Isoleucine; 2-Methylpropanoyl-CoA; (S)-3-Methyl-2-oxopentanoic acid; (S)-Methylmalonyl-CoA; (R)-3-Amino-2-methylpropanoate; (R)-Methylmalonyl-CoA; Methylmalonate; 3-Methylbutanoyl-CoA; 3-Methylcrotonyl-CoA; 3-Methylglutaconyl-CoA; L-3-Aminoisobutanoate; 2-Methylacetoacetyl-CoA; 2-Methylbut-2-enoyl-CoA; 2-Methylprop-2-enoyl-CoA; (2S,3S)-3-Hydroxy-2-methylbutanoyl-CoA; Branched chain fatty acid; 3-Hydroxyisovaleryl-CoA; (S)-3-Hydroxyisobutyryl-CoA; (S)-3-Hydroxyisobutyrate; (S)-Methylmalonate semialdehyde; Enzyme N6-(lipoyl)lysine; Enzyme N6-(dihydrolipoyl)lysine; 3-Methyl-1-hydroxybutyl-ThPP; [Dihydrolipoyllysine-residue (2-methylpropanoyl)transferase] S-(3-methylbutanoyl)dihydrolipoyllysine; 2-Methyl-1-hydroxypropyl-ThPP; [Dihydrolipoyllysine-residue (2-methylpropanoyl)transferase] S-(2-methylpropanoyl)dihydrolipoyllysine; 2-Methyl-1-hydroxybutyl-ThPP; [Dihydrolipoyllysine-residue (2-methylpropanoyl)transferase] S-(2-methylbutanoyl)dihydrolipoyllysine; (S)-2-Methylbutanoyl-CoA; 3-Hydroxyisovalerate

Modules complete in this genome
- Leucine degradation, leucine => acetoacetate + acetyl-CoA (M00036)

Related pathways
- Citrate cycle (TCA cycle); Pyrimidine metabolism; Valine, leucine and isoleucine biosynthesis; Propanoate metabolism; Terpenoid backbone biosynthesis
